One subsystem of Path2Models BMID000000142410, a genome-scale metabolic model of Corynebacterium glutamicum (strain ATCC 13032 / K051): 6 reactions and 3 genes.
The model assigns no subsystems; reactions are grouped by the KEGG pathway of their KEGG reaction, so a group may be only a fragment of its pathway. Arrows are two-way because the pipeline did not curate directions.

1. R07771, EC 2.7.7.63
   AMP + a [lipoyl-carrier protein] N6-lipoyl-L-lysine ⇌ lipoyl-AMP(1-) + apoprotein  (intracellular)
   Genes: WA5_1029
   KEGG R07771

2. ATP:lipoate adenylyltransferase, EC 2.7.7.63
   H(+) + lipoate + ATP ⇌ diphosphate(3-) + lipoyl-AMP(1-)  (intracellular)
   Genes: WA5_1029
   KEGG R07770

3. lipoyl-[acp]:protein N6-lipoyltransferase, EC 2.3.1.181
   holo-[acyl-carrier protein] + a [lipoyl-carrier protein] N6-lipoyl-L-lysine ⇌ Lipoyl-[acp] + apoprotein  (intracellular)
   Genes: WA5_2127
   KEGG R07769

4. octanoyl-[acp]:sulfur sulfurtransferase, EC 2.8.1.8
   2 5'-deoxyadenosine + 2 L-methionine zwitterion + Lipoyl-[acp] ⇌ 2 S-adenosyl-L-methionine + 2 a sulfur acceptor + octanoyl-[acyl-carrier protein]  (intracellular)
   Genes: WA5_2128
   KEGG R07768

5. protein N6-(octanoyl)lysine:sulfur sulfurtransferase, EC 2.8.1.8
   2 5'-deoxyadenosine + 2 L-methionine zwitterion + a [lipoyl-carrier protein] N6-lipoyl-L-lysine ⇌ 2 S-adenosyl-L-methionine + Protein N6-(octanoyl)lysine + 2 a sulfur acceptor  (intracellular)
   Genes: WA5_2128
   KEGG R07767

6. octanoyl-[acp]:protein N6-octanoyltransferase, EC 2.3.1.181
   apoprotein + octanoyl-[acyl-carrier protein] ⇌ Protein N6-(octanoyl)lysine + holo-[acyl-carrier protein]  (intracellular)
   Genes: WA5_2127
   KEGG R07766

Subsystem: Lipoic acid metabolism